One subsystem of Lactobacillus murinus strain EF-1 (Tjmoutinho/Lactobacillus), a genome-scale metabolic model of Ligilactobacillus murinus: 10 reactions and 5 genes.
The model file names no subsystems; reactions are grouped by the subsystem or pathway that their identifiers have in BiGG, VMH, KEGG or MetaCyc, so a group may be only a fragment of its pathway.

- ATP + PAN <=> ADP + H+ + 4-phosphopantothenate in the cytosol. ATP:pantothenate 4'-phosphotransferase (EC 2.7.1.33), encoded by 1622_._15_._peg_._602 or 1622_._15_._peg_._602.
- CTP + L-Cysteine + 4-phosphopantothenate => PPi + CMP + 2 H+ + (R)-4'-Phosphopantothenoyl-L-cysteine in the cytosol. (R)-4'-Phosphopantothenate:L-cysteine ligase (EC 6.3.2.5), encoded by 1622_._15_._peg_._1355.
- ATP + N-Pantothenoylcysteine <=> ADP + H+ + (R)-4'-Phosphopantothenoyl-L-cysteine in the cytosol. ATP:pantothenate 4'-phosphotransferase (EC 2.7.1.33), encoded by 1622_._15_._peg_._602.
- H+ + (R)-4'-Phosphopantothenoyl-L-cysteine => CO2 + Phosphopantetheine in the cytosol. N-[(R)-4'-Phosphopantothenoyl]-L-cysteine carboxy-lyase (EC 4.1.1.36), encoded by 1622_._15_._peg_._1355 and 1622_._15_._peg_._1355.
- ATP + Phosphopantetheine <=> PPi + Dephospho-CoA in the cytosol. ATP:pantetheine-4'-phosphate adenylyltransferase (EC 2.7.7.3), encoded by 1622_._15_._peg_._1195.
- ATP + Dephospho-CoA => ADP + CoA + H+ in the cytosol. ATP:dephospho-CoA 3'-phosphotransferase (EC 2.7.1.24), encoded by 1622_._15_._peg_._523.
- ATP + Pantetheine <=> ADP + H+ + Phosphopantetheine in the cytosol. ATP:pantothenate 4'-phosphotransferase (EC 2.7.1.33, 2.7.1.34), encoded by 1622_._15_._peg_._602.
- ATP + L-Cysteine + 4-phosphopantothenate => PPi + AMP + 2 H+ + (R)-4'-Phosphopantothenoyl-L-cysteine in the cytosol. (R)-4'-Phosphopantothenate:L-cysteine ligase (EC 6.3.2.5, 6.3.2.51), encoded by 1622_._15_._peg_._1355.
- H2O + 3-Methyl-2-oxobutanoate + 5-10-Methylenetetrahydrofolate <=> Tetrahydrofolate + 2-Dehydropantoate in the cytosol. 5,10-Methylenetetrahydrofolate:3-methyl-2-oxobutanoate hydroxymethyltransferase (EC 2.1.2.11), encoded by 1622_._15_._peg_._2225.
- CoA + apo-ACP => Adenosine 3-5-bisphosphate + ACP in the cytosol. CoA:apo-[acyl-carrier-protein] pantetheinephosphotransferase (EC 2.7.8.-, 2.7.8.7), no gene assigned.

Subsystem: Pantothenate and CoA biosynthesis